One subsystem of Path2Models BMID000000141406, a genome-scale metabolic model of Wolbachia pipientis wMel: 5 reactions and 21 genes.
The model assigns no subsystems; reactions are grouped by the KEGG pathway of their KEGG reaction, so a group may be only a fragment of its pathway. Arrows are two-way because the pipeline did not curate directions.

reaction | equation | compartment | EC | gene rule | PMID
Palmitate:CoA ligase (AMP-forming) | diphosphate(3-) + AMP + palmitoyl-CoA <=> palmitate + CoA + ATP | intracellular | 6.2.1.12, 6.2.1.3 | MetaCyc_FBGN0039156_MONOMER or MetaCyc_FBGN0029945_MONOMER or MetaCyc_FBGN0027601_MONOMER or MetaCyc_FBGN0010609_MONOMER or MetaCyc_FBGN0036821_MONOMER or MetaCyc_FBGN0031703_MONOMER or MetaCyc_FBGN0028519_MONOMER or MetaCyc_FBGN0027348_MONOMER | -
Palmitoyl-CoA:L-carnitine O-palmitoyltransferase | (R)-carnitine + palmitoyl-CoA <=> CoA + (S)-palmitoylcarnitine | intracellular | 2.3.1.21 | MetaCyc_FBGN0035383_MONOMER or MetaCyc_FBGN0027842_MONOMER | -
Aldehyde:NAD+ oxidoreductase | H2O + aldehyde + NAD(+) <=> 2 H(+) + NADH(2-) + fatty acid anion | intracellular | 1.2.1.3, 1.2.1.5 | MetaCyc_FBGN0051075_MONOMER or MetaCyc_FBGN0036857_MONOMER or MetaCyc_FBGN0012036_MONOMER | -
primary_alcohol:NAD+ oxidoreductase | H(+) + NADH(2-) + aldehyde <=> NAD(+) + a primary alcohol | intracellular | 1.1.1.1, 1.1.1.71 | MetaCyc_FBGN0011768_MONOMER or MetaCyc_FBGN0011693_MONOMER or MetaCyc_FBGN0036620_MONOMER or MetaCyc_FBGN0042137_MONOMER or MetaCyc_FBGN0017482_MONOMER or MetaCyc_FBGN0000055_MONOMER or MetaCyc_FBGN0000056_MONOMER or MetaCyc_FBGN0000640_MONOMER | -
rubredoxin:NAD+ oxidoreductase | H(+) + 2 a reduced rubredoxin + NAD(+) <=> NADH(2-) + 2 an oxidized rubredoxin | intracellular | 1.18.1.1, 1.18.1.3, 1.18.1.4 | - | -

Genes: MetaCyc_FBGN0039156_MONOMER, MetaCyc_FBGN0029945_MONOMER, MetaCyc_FBGN0027601_MONOMER, MetaCyc_FBGN0010609_MONOMER, MetaCyc_FBGN0036821_MONOMER, MetaCyc_FBGN0031703_MONOMER, MetaCyc_FBGN0028519_MONOMER, MetaCyc_FBGN0027348_MONOMER, MetaCyc_FBGN0035383_MONOMER, MetaCyc_FBGN0027842_MONOMER, MetaCyc_FBGN0051075_MONOMER, MetaCyc_FBGN0036857_MONOMER, MetaCyc_FBGN0012036_MONOMER, MetaCyc_FBGN0011768_MONOMER, MetaCyc_FBGN0011693_MONOMER, MetaCyc_FBGN0036620_MONOMER, MetaCyc_FBGN0042137_MONOMER, MetaCyc_FBGN0017482_MONOMER, MetaCyc_FBGN0000055_MONOMER, MetaCyc_FBGN0000056_MONOMER, MetaCyc_FBGN0000640_MONOMER

Subsystem: Fatty acid degradation